Microbial metabolism in diverse environments - Planktothrix pseudagardhii (part 2 of 2)
KEGG pathway ppsu01120
Organism: Planktothrix pseudagardhii (Prokaryotes > Bacteria > Cyanobacteriota > Planktothrix)
Genes are placed on KEGG's reference pathway by orthology. The organism may not use every step.

## Further reactions
- Glycolate <=> Glyoxylate. Glycolate + Acceptor <=> Glyoxylate + Reduced acceptor (R00476, EC 1.1.99.14). Catalysed by glycolate dehydrogenase FAD-linked subunit: glcD; glycolate dehydrogenase FAD-binding subunit: glcD; glycolate dehydrogenase iron-sulfur subunit: glcF.
- Pyruvate <=> Phosphoenolpyruvate. ATP + Pyruvate <=> ADP + Phosphoenolpyruvate (R00200, EC 2.7.1.40). Catalysed by pyruvate kinase: pyk1 (NO713_04498), pyk2 (NO713_05456).
- Pyruvate <=> Acetyl-CoA. Pyruvate + CoA + NAD+ <=> Acetyl-CoA + CO2 + NADH + H+ (R00209, EC 1.2.1.104). Catalysed by pyruvate dehydrogenase E1 component subunit alpha: pdhA (NO713_05542); pyruvate dehydrogenase E1 component subunit beta: pdhB (NO713_03831); dihydrolipoyl dehydrogenase: lpdA (NO713_02103); pyruvate dehydrogenase E2 component (dihydrolipoyllysine-residue acetyltransferase): LTA2 (NO713_04574).
- Pyruvate <=> Acetyl-CoA. Acetyl-CoA + Formate <=> CoA + Pyruvate (R00212, EC 2.3.1.54). Catalysed by formate C-acetyltransferase: pflB (NO713_01712).
- Succinate semialdehyde <=> Succinate. Succinate semialdehyde + NAD+ + H2O <=> Succinate + NADH + H+ (R00713, EC 1.2.1.16). Catalysed by succinate-semialdehyde dehydrogenase / glutarate-semialdehyde dehydrogenase: gabD.
- Succinate semialdehyde <=> Succinate. Succinate semialdehyde + NADP+ + H2O <=> Succinate + NADPH + H+ (R00714, EC 1.2.1.16, 1.2.1.79). Catalysed by succinate-semialdehyde dehydrogenase / glutarate-semialdehyde dehydrogenase: gabD.
- L-Glutamate <=> L-Glutamine. 2 L-Glutamate + 2 Oxidized ferredoxin <=> L-Glutamine + 2-Oxoglutarate + 2 Reduced ferredoxin + 2 H+ (R00021, EC 1.4.7.1). Catalysed by glutamate synthase (ferredoxin): gltS (NO713_01836), gltB (NO713_05437).
- L-Glutamate <=> L-Glutamine. 2 L-Glutamate + NADP+ <=> L-Glutamine + 2-Oxoglutarate + NADPH + H+ (R00114, EC 1.4.1.13). Catalysed by glutamate synthase (NADPH) small chain: NO713_05329.
- L-Glutamate <=> 2-Oxoglutarate. L-Glutamate + NAD+ + H2O <=> 2-Oxoglutarate + Ammonia + NADH + H+ (R00243, EC 1.4.1.3). Catalysed by glutamate dehydrogenase (NAD(P)+): gdhA.
- 2-Oxoglutarate <=> Succinyl-CoA. 2-Oxoglutarate + CoA + NAD+ <=> Succinyl-CoA + CO2 + NADH + H+ (R08549, EC 1.2.1.105). Catalysed by dihydrolipoyl dehydrogenase: lpdA.
- L-Glutamate <=> L-Glutamyl-tRNA(Glu). tRNA(Glu) + L-Glutamate + ATP <=> L-Glutamyl-tRNA(Glu) + Diphosphate + AMP (R05578, EC 6.1.1.17). Catalysed by glutamyl-tRNA synthetase: gltX (NO713_00863).
- L-Glutamyl-tRNA(Glu) <=> (S)-4-Amino-5-oxopentanoate. L-Glutamyl-tRNA(Glu) + NADPH + H+ <=> (S)-4-Amino-5-oxopentanoate + tRNA(Glu) + NADP+ (R04109, EC 1.2.1.70). Catalysed by glutamyl-tRNA reductase: hemA (NO713_04855).
- (S)-4-Amino-5-oxopentanoate <=> 5-Aminolevulinate. 5-Aminolevulinate <=> (S)-4-Amino-5-oxopentanoate (R02272, EC 5.4.3.8). Catalysed by glutamate-1-semialdehyde 2,1-aminomutase: hemL (NO713_00706).
- 5-Aminolevulinate <=> Porphobilinogen. 2 5-Aminolevulinate <=> Porphobilinogen + 2 H2O (R00036, EC 4.2.1.24). Catalysed by porphobilinogen synthase: hemB (NO713_02288).
- Porphobilinogen <=> Hydroxymethylbilane. 4 Porphobilinogen + H2O <=> Hydroxymethylbilane + 4 Ammonia (R00084, EC 2.5.1.61). Catalysed by hydroxymethylbilane synthase: hemC (NO713_04920).
- Hydroxymethylbilane <=> Uroporphyrinogen III. Hydroxymethylbilane <=> Uroporphyrinogen III + H2O (R03165, EC 4.2.1.75). Catalysed by uroporphyrinogen III methyltransferase / synthase: hemD (NO713_00078).
- Uroporphyrinogen III <=> Precorrin 2. 2 S-Adenosyl-L-methionine + Uroporphyrinogen III <=> 2 S-Adenosyl-L-homocysteine + Precorrin 2 (R03194, EC 2.1.1.107). Catalysed by uroporphyrin-III C-methyltransferase: cobA (NO713_04052); uroporphyrinogen III methyltransferase / synthase: hemD.
- 3-Phospho-D-glycerate <=> 3-Phosphonooxypyruvate. 3-Phospho-D-glycerate + NAD+ <=> 3-Phosphonooxypyruvate + NADH + H+ (R01513, EC 1.1.1.95). Catalysed by D-3-phosphoglycerate dehydrogenase / 2-oxoglutarate reductase: serA (NO713_00371).
- D-Fructose 6-phosphate <=> D-Erythrose 4-phosphate. D-Fructose 6-phosphate + Orthophosphate <=> Acetyl phosphate + D-Erythrose 4-phosphate + H2O (R00761, EC 4.1.2.22). Catalysed by xylulose-5-phosphate/fructose-6-phosphate phosphoketolase: NO713_04047.
- D-Fructose 6-phosphate <=> D-Fructose 1,6-bisphosphate. Diphosphate + D-Fructose 6-phosphate <=> Orthophosphate + D-Fructose 1,6-bisphosphate (R00764, EC 2.7.1.90). Catalysed by ATP-dependent phosphofructokinase / diphosphate-dependent phosphofructokinase: pfkA2, pfkA1.
- D-Ribose 5-phosphate <=> 5-Phospho-alpha-D-ribose 1-diphosphate. ATP + D-Ribose 5-phosphate <=> AMP + 5-Phospho-alpha-D-ribose 1-diphosphate (R01049, EC 2.7.6.1). Catalysed by ribose-phosphate pyrophosphokinase: prs (NO713_00793).
- L-Serine <=> O-Acetyl-L-serine. L-Serine + Acetyl-CoA <=> O-Acetyl-L-serine + CoA (R00586, EC 2.3.1.30). Catalysed by serine O-acetyltransferase: cysE (NO713_01176), cysE (NO713_02565), cysE (NO713_02602).
- Hydrogen sulfide + O-Acetyl-L-serine <=> Acetate + L-Cysteine. O-Acetyl-L-serine + Hydrogen sulfide <=> L-Cysteine + Acetate (R00897, EC 2.5.1.47). Catalysed by cysteine synthase: cys-17 (NO713_05398), cysK (NO713_05687).
- L-Serine <=> 5,10-Methylenetetrahydromethanopterin. L-Serine + 5,6,7,8-Tetrahydromethanopterin <=> 5,10-Methylenetetrahydromethanopterin + Glycine + H2O (R09099, EC 2.1.2.1). Catalysed by glycine hydroxymethyltransferase: glyA.
- 2-Phospho-D-glycerate <=> 3-Phospho-D-glycerate (R01518, EC 5.4.2.12). Catalysed by 2,3-bisphosphoglycerate-independent phosphoglycerate mutase: gpmI (NO713_01163).
- alpha-D-Glucose 6-phosphate <=> beta-D-Fructose 6-phosphate (R02740, EC 5.3.1.9). Catalysed by glucose-6-phosphate isomerase: pgi.
- 4-Hydroxybenzoate <=> Phenol. 4-Hydroxybenzoate <=> Phenol + CO2 (R01238, EC 4.1.1.61). Catalysed by flavin prenyltransferase: bsdB (NO713_05339).
- S-(Hydroxymethyl)glutathione <=> S-Formylglutathione. S-(Hydroxymethyl)glutathione + NAD+ <=> S-Formylglutathione + NADH + H+ (R06983, EC 1.1.1.284). Catalysed by S-(hydroxymethyl)glutathione dehydrogenase / alcohol dehydrogenase: adhI (NO713_01358).
- S-Formylglutathione <=> Formate. S-Formylglutathione + H2O <=> Formate + Glutathione (R00527, EC 3.1.2.12). Catalysed by S-formylglutathione hydrolase: ESD (NO713_01361).
- D-Gluconic acid <=> 6-Phospho-D-gluconate. ATP + D-Gluconic acid <=> ADP + 6-Phospho-D-gluconate (R01737, EC 2.7.1.12). Catalysed by gluconokinase: NO713_05335.
- L-Aspartate 4-semialdehyde <=> (2S,4S)-4-Hydroxy-2,3,4,5-tetrahydrodipicolinate. L-Aspartate 4-semialdehyde + Pyruvate <=> (2S,4S)-4-Hydroxy-2,3,4,5-tetrahydrodipicolinate + H2O (R10147, EC 4.3.3.7). Catalysed by 4-hydroxy-tetrahydrodipicolinate synthase: dapA (NO713_04952).
- Xanthine <=> Urate. Xanthine + NAD+ + H2O <=> Urate + NADH + H+ (R02103, EC 1.17.1.4). Catalysed by xanthine dehydrogenase small subunit: XDH1 (NO713_04578); xanthine dehydrogenase large subunit: XDH (NO713_04579).
- 5-Hydroxyisourate <=> 5-Hydroxy-2-oxo-4-ureido-2,5-dihydro-1H-imidazole-5-carboxylate. 5-Hydroxyisourate + H2O <=> 5-Hydroxy-2-oxo-4-ureido-2,5-dihydro-1H-imidazole-5-carboxylate (R06601, EC 3.5.2.17). Catalysed by 5-hydroxyisourate hydrolase: NO713_00824.
- (S)-Allantoin <=> Allantoate. (S)-Allantoin + H2O <=> Allantoate (R02425, EC 3.5.2.5). Catalysed by allantoinase: cda1 (NO713_01919).
- Urea <=> HCO3- + Ammonia. Urea + 2 H2O <=> HCO3- + 2 Ammonia (R13420, EC 3.5.1.5). Catalysed by urease subunit alpha: ureC (NO713_00107); urease subunit beta: ureB (NO713_00104); urease subunit gamma: ureA (NO713_05101).
- Ammonia <=> L-Glutamine. ATP + L-Glutamate + Ammonia <=> ADP + Orthophosphate + L-Glutamine (R00253, EC 6.3.1.2). Catalysed by glutamine synthetase: glnA (NO713_01443).
- Urate <=> 5-Hydroxyisourate. Urate + NADH + H+ + Oxygen <=> 5-Hydroxyisourate + NAD+ + H2O (R09514, EC 1.14.13.113). Catalysed by FAD-dependent urate hydroxylase: hpxO (NO713_00826).
- Acrylic acid <=> Acrylamide. Acrylic acid + Ammonia <=> Acrylamide + H2O (R05551, EC 3.5.1.4). Catalysed by amidase: NO713_02265.
- Sulfate <=> Adenylyl sulfate. ADP + Sulfate <=> Orthophosphate + Adenylyl sulfate (R00530, EC 2.7.7.5). Catalysed by sulfate adenylyltransferase (ADP) / ATP adenylyltransferase: APA2 (NO713_03046).
- 3'-Phosphoadenylyl sulfate <=> Adenylyl sulfate. 3'-Phosphoadenylyl sulfate + H2O <=> Adenylyl sulfate + Orthophosphate (R00508, EC 3.1.3.7). Catalysed by 3'(2'), 5'-bisphosphate nucleotidase: tol1 (NO713_04082).
- Hydrogen sulfide <=> Polysulfide. n Hydrogen sulfide + n Quinone <=> Polysulfide + n Hydroquinone (R10152, EC 1.8.5.4). Catalysed by sulfide:quinone oxidoreductase: sqor (NO713_01817), Sqor (NO713_02688).
- Nitrogen <=> Ammonia. 16 ATP + Nitrogen + 8 Reduced ferredoxin + 8 H+ + 16 H2O <=> 16 Orthophosphate + 16 ADP + 8 Oxidized ferredoxin + 2 Ammonia + Hydrogen (R05185, EC 1.18.6.1). Catalysed by nitrogenase molybdenum-iron protein alpha chain: nifD; nitrogenase iron protein NifH: nifH2; nitrogenase molybdenum-iron protein beta chain: nifK.
- Thiosulfate <=> Sulfite. Thiosulfate + Cyanide ion <=> Sulfite + Thiocyanate (R01931, EC 2.8.1.1). Catalysed by thiosulfate/3-mercaptopyruvate sulfurtransferase: sseA (NO713_03646).
- D-Glucose 1-phosphate <=> UDP-glucose. UTP + D-Glucose 1-phosphate <=> Diphosphate + UDP-glucose (R00289, EC 2.7.7.9). Catalysed by UTP---glucose-1-phosphate uridylyltransferase: cugP (NO713_04095).
- UDP-glucose <=> UDP-glucuronate. UDP-glucose + H2O + 2 NAD+ <=> UDP-glucuronate + 2 NADH + 2 H+ (R00286, EC 1.1.1.22). Catalysed by UDPglucose 6-dehydrogenase: rkpK (NO713_02256).
- Ethanol <=> Acetaldehyde. Ethanol + NAD+ <=> Acetaldehyde + NADH + H+ (R00754, EC 1.1.1.1). Catalysed by S-(hydroxymethyl)glutathione dehydrogenase / alcohol dehydrogenase: adhI; acetaldehyde dehydrogenase / alcohol dehydrogenase: adhE.
- D-Fructose 1-phosphate <=> Glycerone phosphate. D-Fructose 1-phosphate <=> Glycerone phosphate + D-Glyceraldehyde (R02568, EC 4.1.2.13). Catalysed by fructose-bisphosphate aldolase, class II: fbaA.
- D-Glucono-1,5-lactone <=> D-Gluconic acid. D-Glucono-1,5-lactone + H2O <=> D-Gluconic acid (R01519, EC 3.1.1.17). Catalysed by gluconolactonase: gnl (NO713_03840).
- beta-D-Glucose <=> beta-D-Glucose 6-phosphate. ATP + beta-D-Glucose <=> ADP + beta-D-Glucose 6-phosphate (R01600, EC 2.7.1.2). Catalysed by glucokinase: glk (NO713_02790); glucokinase: xylR (NO713_02321).
- alpha-D-Glucose <=> alpha-D-Glucose 6-phosphate. ATP + alpha-D-Glucose <=> ADP + alpha-D-Glucose 6-phosphate (R01786, EC 2.7.1.2). Catalysed by glucokinase: glk; glucokinase: xylR.
- D-Glucose 1-phosphate <=> alpha-D-Glucose 6-phosphate (R00959, EC 5.4.2.2). Catalysed by phosphoglucomutase: pgm (NO713_05088).
- Butanal <=> Butanoyl-CoA. Butanal + CoA + NAD+ <=> Butanoyl-CoA + NADH + H+ (R01172, EC 1.2.1.10). Catalysed by acetaldehyde dehydrogenase / alcohol dehydrogenase: adhE.
- Benzoyl phosphate <=> Benzoate. Benzoyl phosphate + H2O <=> Benzoate + Orthophosphate (R01421, EC 3.6.1.7). Catalysed by acylphosphatase: acyP (NO713_01391).
- Pyridoxine <=> Pyridoxal. Pyridoxine + NADP+ <=> Pyridoxal + NADPH + H+ (R01708, EC 1.1.1.65). Catalysed by pyridoxine 4-dehydrogenase: PLR1 (NO713_00019).
- Pyridoxamine <=> Pyridoxal. Pyridoxamine + H2O + Oxygen <=> Pyridoxal + Ammonia + Hydrogen peroxide (R01710, EC 1.4.3.5). Catalysed by pyridoxamine 5'-phosphate oxidase: PPOX2 (NO713_04431).
- Pyridoxine <=> Pyridoxal. Pyridoxine + Oxygen <=> Pyridoxal + Hydrogen peroxide (R01711, EC 1.4.3.5). Catalysed by pyridoxamine 5'-phosphate oxidase: PPOX2.
- L-Homoserine <=> O-Phospho-L-homoserine. ATP + L-Homoserine <=> ADP + O-Phospho-L-homoserine (R01771, EC 2.7.1.39). Catalysed by homoserine kinase: thrB (NO713_04609).
- O-Phospho-L-homoserine <=> L-Threonine. O-Phospho-L-homoserine + H2O <=> L-Threonine + Orthophosphate (R01466, EC 4.2.3.1). Catalysed by threonine synthase: thrC (NO713_04818), thrC (NO713_04956).
- L-Homoserine <=> L-Aspartate 4-semialdehyde. L-Homoserine + NAD+ <=> L-Aspartate 4-semialdehyde + NADH + H+ (R01773, EC 1.1.1.3). Catalysed by homoserine dehydrogenase: hom (NO713_02156).
- L-Homoserine <=> L-Aspartate 4-semialdehyde. L-Homoserine + NADP+ <=> L-Aspartate 4-semialdehyde + NADPH + H+ (R01775, EC 1.1.1.3). Catalysed by homoserine dehydrogenase: hom.
- L-Homoserine <=> O-Succinyl-L-homoserine. Succinyl-CoA + L-Homoserine <=> CoA + O-Succinyl-L-homoserine (R01777, EC 2.3.1.46). Catalysed by homoserine O-acetyltransferase/O-succinyltransferase: metXA (NO713_00274).
- (S)-Lactate <=> Pyruvate. (S)-Lactate + NAD+ <=> Pyruvate + NADH + H+ (R00703, EC 1.1.1.27). Catalysed by L-lactate dehydrogenase: ldh (NO713_04497).
- epsilon-Caprolactone <=> 6-Hydroxyhexanoic acid. epsilon-Caprolactone + H2O <=> 6-Hydroxyhexanoic acid (R03751, EC 3.1.1.17). Catalysed by gluconolactonase: gnl.
- LL-2,6-Diaminoheptanedioate <=> meso-2,6-Diaminoheptanedioate (R02735, EC 5.1.1.7). Catalysed by diaminopimelate epimerase: dapF (NO713_02154).
- meso-2,6-Diaminoheptanedioate <=> L-Lysine. meso-2,6-Diaminoheptanedioate <=> L-Lysine + CO2 (R00451, EC 4.1.1.20). Catalysed by diaminopimelate decarboxylase: lysA (NO713_00256).
- 2,3,4,5-Tetrahydrodipicolinate <=> (2S,4S)-4-Hydroxy-2,3,4,5-tetrahydrodipicolinate. 2,3,4,5-Tetrahydrodipicolinate + NAD+ + H2O <=> (2S,4S)-4-Hydroxy-2,3,4,5-tetrahydrodipicolinate + NADH + H+ (R04198, EC 1.17.1.8). Catalysed by 4-hydroxy-tetrahydrodipicolinate reductase: dapB (NO713_01336).
- 2,3,4,5-Tetrahydrodipicolinate <=> (2S,4S)-4-Hydroxy-2,3,4,5-tetrahydrodipicolinate. 2,3,4,5-Tetrahydrodipicolinate + NADP+ + H2O <=> (2S,4S)-4-Hydroxy-2,3,4,5-tetrahydrodipicolinate + NADPH + H+ (R04199, EC 1.17.1.8). Catalysed by 4-hydroxy-tetrahydrodipicolinate reductase: dapB.
- Protoanemonin <=> cis-Acetylacrylate. Protoanemonin + H2O <=> cis-Acetylacrylate (R05510, EC 3.1.1.45). Catalysed by carboxymethylenebutenolidase: NO713_05349.
- N-Succinyl-LL-2,6-diaminoheptanedioate <=> N-Succinyl-2-L-amino-6-oxoheptanedioate. N-Succinyl-LL-2,6-diaminoheptanedioate + 2-Oxoglutarate <=> N-Succinyl-2-L-amino-6-oxoheptanedioate + L-Glutamate (R04475, EC 2.6.1.17). Catalysed by acetylornithine/N-succinyldiaminopimelate aminotransferase: argD (NO713_00856).
- cis-4-Carboxymethylenebut-2-en-4-olide <=> 2-Maleylacetate. cis-4-Carboxymethylenebut-2-en-4-olide + H2O <=> 2-Maleylacetate (R03893, EC 3.1.1.45). Catalysed by carboxymethylenebutenolidase: NO713_05349.
- Chloroacetaldehyde <=> Chloroacetic acid. Chloroacetaldehyde + NAD+ + H2O <=> Chloroacetic acid + NADH + H+ (R05286, EC 1.2.1.3). Catalysed by aldehyde dehydrogenase (NAD+): Aldh2, ywdH.
- Chloroacetic acid <=> Glycolate. Chloroacetic acid + H2O <=> Glycolate + Hydrochloric acid (R05287, EC 3.8.1.2). Catalysed by 2-haloacid dehalogenase: NO713_04366.
- trans-3-Chloro-2-propene-1-ol <=> trans-3-Chloroallyl aldehyde. trans-3-Chloro-2-propene-1-ol + NAD+ <=> trans-3-Chloroallyl aldehyde + NADH + H+ (R05233, EC 1.1.1.1). Catalysed by S-(hydroxymethyl)glutathione dehydrogenase / alcohol dehydrogenase: adhI; acetaldehyde dehydrogenase / alcohol dehydrogenase: adhE.
- trans-3-Chloroallyl aldehyde <=> trans-3-Chloroacrylic acid. trans-3-Chloroallyl aldehyde + H2O <=> trans-3-Chloroacrylic acid + 2 H+ (R05237, EC 1.2.1.3). Catalysed by aldehyde dehydrogenase (NAD+): Aldh2, ywdH.
- cis-3-Chloro-2-propene-1-ol <=> cis-3-Chloroallyl aldehyde. cis-3-Chloro-2-propene-1-ol + NAD+ <=> cis-3-Chloroallyl aldehyde + NADH + H+ (R05234, EC 1.1.1.1). Catalysed by S-(hydroxymethyl)glutathione dehydrogenase / alcohol dehydrogenase: adhI; acetaldehyde dehydrogenase / alcohol dehydrogenase: adhE.
- cis-3-Chloroallyl aldehyde <=> cis-3-Chloroacrylic acid. cis-3-Chloroallyl aldehyde + H2O <=> cis-3-Chloroacrylic acid + 2 H+ (R05238, EC 1.2.1.3). Catalysed by aldehyde dehydrogenase (NAD+): Aldh2, ywdH.
- cis-2-Chloro-4-carboxymethylenebut-2-en-1,4-olide <=> 2-Chloromaleylacetate. cis-2-Chloro-4-carboxymethylenebut-2-en-1,4-olide + H2O <=> 2-Chloromaleylacetate (R05511, EC 3.1.1.45). Catalysed by carboxymethylenebutenolidase: NO713_05349.
- trans-4-Carboxymethylenebut-2-en-4-olide <=> 2-Maleylacetate. trans-4-Carboxymethylenebut-2-en-4-olide + H2O <=> 2-Maleylacetate (R06838, EC 3.1.1.45). Catalysed by carboxymethylenebutenolidase: NO713_05349.
- 2,5-Dichloro-carboxymethylenebut-2-en-4-olide <=> 2,5-Dichloro-4-oxohex-2-enedioate. 2,5-Dichloro-carboxymethylenebut-2-en-4-olide + H2O <=> 2,5-Dichloro-4-oxohex-2-enedioate (R06835, EC 3.1.1.45). Catalysed by carboxymethylenebutenolidase: NO713_05349.
- 1-Hydroxymethylnaphthalene <=> 1-Naphthaldehyde. 1-Hydroxymethylnaphthalene + NAD+ <=> 1-Naphthaldehyde + NADH + H+ (R06917, EC 1.1.1.1). Catalysed by S-(hydroxymethyl)glutathione dehydrogenase / alcohol dehydrogenase: adhI; acetaldehyde dehydrogenase / alcohol dehydrogenase: adhE.
- (2-Naphthyl)methanol <=> 2-Naphthaldehyde. (2-Naphthyl)methanol + NAD+ <=> 2-Naphthaldehyde + NADH + H+ (R06927, EC 1.1.1.1). Catalysed by S-(hydroxymethyl)glutathione dehydrogenase / alcohol dehydrogenase: adhI; acetaldehyde dehydrogenase / alcohol dehydrogenase: adhE.
- 2-Phenylacetamide <=> Phenylacetic acid. 2-Phenylacetamide + H2O <=> Phenylacetic acid + Ammonia (R02540, EC 3.5.1.4). Catalysed by amidase: NO713_02265.
- Benzamide <=> Benzoate. Benzamide + H2O <=> Benzoate + Ammonia (R05590, EC 3.5.1.4). Catalysed by amidase: NO713_02265.
- Trinitrotoluene <=> 4-Hydroxylamino-2,6-dinitrotoluene. Trinitrotoluene + 2 NADPH + 2 H+ <=> 4-Hydroxylamino-2,6-dinitrotoluene + 2 NADP+ + H2O (R08014, EC 1.-.-.-). Catalysed by N-ethylmaleimide reductase: OPR1 (NO713_02130).
- Trinitrotoluene <=> 4-Hydroxylamino-2,6-dinitrotoluene. Trinitrotoluene + 2 NADH + 2 H+ <=> 4-Hydroxylamino-2,6-dinitrotoluene + 2 NAD+ + H2O (R08017, EC 1.-.-.-). Catalysed by N-ethylmaleimide reductase: OPR1.
- Trinitrotoluene <=> 2-Hydroxylamino-4,6-dinitrotoluene. Trinitrotoluene + 2 NADH + 2 H+ <=> 2-Hydroxylamino-4,6-dinitrotoluene + 2 NAD+ + H2O (R08042, EC 1.-.-.-). Catalysed by N-ethylmaleimide reductase: OPR1.
- 5-Fluoromuconolactone <=> 2-Maleylacetate. 5-Fluoromuconolactone + H2O <=> 2-Maleylacetate + Hydrofluoric acid (R08120, EC 3.1.1.45). Catalysed by carboxymethylenebutenolidase: NO713_05349.
- 4-Fluoromuconolactone <=> 2-Maleylacetate. 4-Fluoromuconolactone + H2O <=> 2-Maleylacetate + Hydrofluoric acid (R08121, EC 3.1.1.45). Catalysed by carboxymethylenebutenolidase: NO713_05349.
- 2,3,5-Trichlorodienelactone <=> 2,3,5-Trichloromaleylacetate. 2,3,5-Trichlorodienelactone + H2O <=> 2,3,5-Trichloromaleylacetate (R09136, EC 3.1.1.45). Catalysed by carboxymethylenebutenolidase: NO713_05349.
- 3-Chloro-2-methyldienelactone <=> 3-Chloro-2-methylmaleylacetate. 3-Chloro-2-methyldienelactone + H2O <=> 3-Chloro-2-methylmaleylacetate (R09220, EC 3.1.1.45). Catalysed by carboxymethylenebutenolidase: NO713_05349.
- 2-Chloro-5-methyl-cis-dienelactone <=> 2-Chloro-5-methylmaleylacetate. 2-Chloro-5-methyl-cis-dienelactone + H2O <=> 2-Chloro-5-methylmaleylacetate (R09222, EC 3.1.1.45). Catalysed by carboxymethylenebutenolidase: NO713_05349.
- Methanesulfonic acid <=> Sulfite. Methanesulfonic acid + Reduced FMN + Oxygen <=> FMN + Sulfite + H2O + Formaldehyde (R10206, EC 1.14.14.34, 1.14.14.5). Catalysed by FMN reductase: ssuE (NO713_04712); alkanesulfonate monooxygenase: ssuD (NO713_04715).

## Modules complete in this genome
- Pentose phosphate pathway (Pentose phosphate cycle) (M00004)
- Pentose phosphate pathway, oxidative phase, glucose-6P => ribulose-5P (M00006)
- Pentose phosphate pathway, non-oxidative phase, fructose-6P => ribose-5P (M00007)
- Assimilatory sulfate reduction, sulfate => H2S (M00176)
- Assimilatory nitrate reduction, nitrate => ammonia (M00531)
- Phosphate acetyltransferase-acetate kinase pathway, acetyl-CoA => acetate (M00579)
- CAM (Crassulacean acid metabolism), dark (M00168)
- Reductive pentose phosphate cycle (Calvin cycle) (M00165)
- Nitrogen fixation, nitrogen => ammonia (M00175)
